One subsystem of Luo2022 - iLJ1162-genome-scale metabolic network Shewanella oneidensis MR-1 (matthew169169/aivc), a genome-scale metabolic model of Shewanella oneidensis MR-1: 5 reactions and 3 genes.
The model file names no subsystems; reactions are grouped by the subsystem or pathway that their identifiers have in BiGG, VMH, KEGG or MetaCyc, so a group may be only a fragment of its pathway.

1. Acyl-CoA:isopenicillin N N-acyltransferase, EC 2.3.1.164
   H2O + Isopenicillin N + Acyl-CoA → CoA + H+ + L-2-Aminoadipate + Penam  (cytosol)

2. (reversible), EC 2.3.1.164
   CoA + H+ + L-2-Aminoadipate + Penam → H2O + Isopenicillin N + Acyl-CoA  (cytosol)

3. Penicillin hydrolase, EC 3.5.2.6
   H2O + Penam → H+ + Penicilloic acid  (cytosol)
   Genes: G_SO_0914

4. Penicillin hydrolase, EC 3.5.2.6
   H2O + Penam → H+ + Penicilloic acid  (cytosol)
   Genes: G_SO_0837

5. Penicillin hydrolase, EC 3.5.2.6
   H2O + Penam → H+ + Penicilloic acid  (cytosol)
   Genes: G_SO_2388

Subsystem: Penicillin and cephalosporin biosynthesis